Methane metabolism in Butyricicoccus sp. N15.MGS-46
Subsystem of 1828555.0 (lanl/friendlyNets), a genome-scale metabolic model of Butyricicoccus sp. N15.MGS-46. It holds 3 reactions and 3 genes.
The model file names no subsystems; reactions are grouped by the subsystem or pathway that their identifiers have in BiGG, VMH, KEGG or MetaCyc, so a group may be only a fragment of its pathway.

1. ATP:D-fructose-6-phosphate 1-phosphotransferase, EC 2.7.1.11
   D-fructose-6-phosphate + ATP → D-fructose-1,6-bisphosphate + ADP + H+  (cytosol)
   Genes: WP_118479472.1 or WP_118478136.1

2. D-fructose-1,6-bisphosphate D-glyceraldehyde-3-phosphate-lyase (glycerone-phosphate-forming), EC 4.1.2.13
   D-fructose-1,6-bisphosphate ⇌ Glycerone-phosphate + Glyceraldehyde3-phosphate  (cytosol)
   Genes: WP_118479436.1

3. S-(hydroxymethyl)glutathione synthase, EC 4.4.1.22
   Formaldehyde + GSH ⇌ S-(Hydroxymethyl)glutathione  (cytosol)